# De Novo Triacylglycerol Biosynthesis TG(14:1(9Z)/22:5(7Z,10Z,13Z,16Z,19Z)/22:6(4Z,7Z,10Z,13Z,16Z,19Z)) (SMP0088747, PW089766)

Organism: Rattus norvegicus
Category: Metabolic

## Description
A triglyceride (TG, triacylglycerol, TAG, or triacylglyceride) is an ester derived from glycerol and three fatty acids. Triglycerides are the main constituents of body fat in humans and other animals, as well as vegetable fat. They are also present in the blood to enable the bidirectional transference of adipose fat and blood glucose from the liver, and are a major component of human skin oils (Wikipedia). De novo biosynthesis of triglycerides is also known as the phosphatidic acid pathway, and it is mainly associated with the liver and adipose tissue. All membrane-localized enzymes are coloured dark green in the image. First, dihydroxyacetone phosphate (or glycerone phosphate) from glycolysis is used by the cytosolic enzyme glycerol-3-phosphate dehydrogenase [NAD(+)] to synthesize sn-glycerol 3-phosphate. Second, the mitochondrial outer membrane enzyme glycerol-3-phosphate acyltransferase esterifies an acyl-group to the sn-1 position of sn-glycerol 3-phosphate to form 1-acyl-sn-glycerol 3-phosphate (lysophosphatidic acid or LPA). The next three steps are localized to the endoplasmic reticulum membrane. The enzyme 1-acyl-sn-glycerol-3-phosphate acyltransferase converts LPA into phosphatidic acid (1,2-diacyl-sn-glycerol 3-phosphate) by esterifying an acyl-group to the sn-2 position of the glycerol backbone. Next, magnesium-dependent phosphatidate phosphatase catalyzes the conversion of phosphatidic acid into diacylglycerol. Last, the enzyme diacylglycerol O-acyltransferase synthesizes triacylglycerol from diacylglycerol and a fatty acyl-CoA.

## Proteins
Glycerol-3-phosphate dehydrogenase [NAD(+)] (Gpd1l, D3ZAP9); Glycerol-3-phosphate acyltransferase 2, mitochondrial (Gpat2, D3ZI76); 1-acylglycerol-3-phosphate O-acyltransferase 1; Lipin 2; Diacylglycerol O-acyltransferase 1 (Dgat1, Q9ERM3)

## Metabolites
Clupanodonoyl-CoA; Coenzyme A; DG(14:1(9Z)/22:5(7Z,10Z,13Z,16Z,19Z)/0:0); Dihydroxyacetone phosphate; Docosahexaenoyl-CoA; Glycerol 3-phosphate; Hydrogen Ion; LPA(14:1(9Z)/0:0); Myristoleoyl-CoA; NAD; NADH; PA(14:1(9Z)/22:5(7Z,10Z,13Z,16Z,19Z)); Phosphate; TG(14:1(9Z)/22:5(7Z,10Z,13Z,16Z,19Z)/22:6(4Z,7Z,10Z,13Z,16Z,19Z)); Water

## Reactions and transport
1. NADH + Dihydroxyacetone phosphate + Hydrogen Ion => NAD + Glycerol 3-phosphate; catalysed by Glycerol-3-phosphate dehydrogenase [NAD(+)], cytoplasmic (Gpd1l)
2. Myristoleoyl-CoA + Glycerol 3-phosphate => Coenzyme A + LPA(14:1(9Z)/0:0); catalysed by Glycerol-3-phosphate acyltransferase 2, mitochondrial (Gpat2)
3. Transport: LPA(14:1(9Z)/0:0) [Mitochondrial Outer Membrane] => LPA(14:1(9Z)/0:0) [Endoplasmic Reticulum Membrane]
4. Clupanodonoyl-CoA + LPA(14:1(9Z)/0:0) => Coenzyme A + PA(14:1(9Z)/22:5(7Z,10Z,13Z,16Z,19Z)); catalysed by 1-acylglycerol-3-phosphate O-acyltransferase 1
5. Water + PA(14:1(9Z)/22:5(7Z,10Z,13Z,16Z,19Z)) => DG(14:1(9Z)/22:5(7Z,10Z,13Z,16Z,19Z)/0:0) + Phosphate; catalysed by Lipin 2
6. DG(14:1(9Z)/22:5(7Z,10Z,13Z,16Z,19Z)/0:0) + Docosahexaenoyl-CoA => Coenzyme A + TG(14:1(9Z)/22:5(7Z,10Z,13Z,16Z,19Z)/22:6(4Z,7Z,10Z,13Z,16Z,19Z)); catalysed by Diacylglycerol O-acyltransferase (Dgat1)

## Linked pathways
Glycolysis via Dihydroxyacetone phosphate